One subsystem of KBase model GCF_000014205.1, a genome-scale metabolic model of Streptococcus sanguinis SK36: 4 reactions and 8 genes.
The model file names no subsystems; reactions are grouped by the subsystem or pathway that their identifiers have in BiGG, VMH, KEGG or MetaCyc, so a group may be only a fragment of its pathway.

1. Propane-1,2-diol hydro-lyase, EC 4.2.1.28
   1,2-Propanediol => H2O + Propanal  (cytosol)
   Genes: SSA_0533 or SSA_0536 or SSA_0535

2. propanoyl-CoA:formate C-propanoyltransferase, EC 2.3.1.-, 2.3.1.54
   CoA + 2-Oxobutyrate <=> Formate + Propionyl-CoA  (cytosol)
   Genes: SSA_0342 and SSA_0285

3. propanoyl-CoA:phosphate propanoyltransferase, EC 2.3.1.-, 2.3.1.222, 2.3.1.8
   Phosphate + Propionyl-CoA <=> CoA + Propionyl phosphate  (cytosol)
   Genes: SSA_1207

4. ATP:propanoate phosphotransferase, EC 2.7.2.1, 2.7.2.15
   ATP + Propionate <=> ADP + Propionyl phosphate  (cytosol)
   Genes: SSA_0192 or SSA_0541

Genes: SSA_0533, SSA_0536, SSA_0535, SSA_0342, SSA_0285, SSA_1207, SSA_0192, SSA_0541

Subsystem: Propanoate metabolism